Pathway: Propanoate metabolism - Yersinia enterocolitica 2516-87
KEGG pathway yet00640
Organism: Yersinia enterocolitica 2516-87 (Prokaryotes > Bacteria > Enterobacteria > Yersinia)
Derived from the reference map by orthology, which does not show that the pathway is active here.
Class: Metabolism > Carbohydrate metabolism

## Reactions
* Propenoyl-CoA <=> 3-Hydroxypropionyl-CoA. 3-Hydroxypropionyl-CoA <=> Propenoyl-CoA + H2O (R03045, EC 4.2.1.17). Catalysed by 3-hydroxyacyl-CoA dehydrogenase / enoyl-CoA hydratase / 3-hydroxybutyryl-CoA epimerase: fadJ (CH48_379); 3-hydroxyacyl-CoA dehydrogenase / enoyl-CoA hydratase / 3-hydroxybutyryl-CoA epimerase / enoyl-CoA isomerase: fadB (CH48_1966).
* 3-Oxopropanoate => Acetyl-CoA. 3-Oxopropanoate + CoA + NAD+ <=> Acetyl-CoA + CO2 + NADH + H+ (R00705, EC 1.2.1.18, 1.2.1.27). Catalysed by malonate-semialdehyde dehydrogenase (acetylating) / methylmalonate-semialdehyde dehydrogenase: mmsA (CH48_1482).
* 3-Oxopropanoate => Acetyl-CoA. 3-Oxopropanoate + CoA + NADP+ <=> Acetyl-CoA + CO2 + NADPH + H+ (R00706, EC 1.2.1.18). Catalysed by malonate-semialdehyde dehydrogenase (acetylating) / methylmalonate-semialdehyde dehydrogenase: mmsA.
* (R)-Methylmalonyl-CoA <=> Succinyl-CoA (R00833, EC 5.4.99.2). Catalysed by methylmalonyl-CoA mutase: CH48_3603.
* (Z)-But-2-ene-1,2,3-tricarboxylate <=> (2S,3R)-3-Hydroxybutane-1,2,3-tricarboxylate. (2S,3R)-3-Hydroxybutane-1,2,3-tricarboxylate <=> (Z)-But-2-ene-1,2,3-tricarboxylate + H2O (R04425, EC 4.2.1.99). Catalysed by aconitate hydratase 2 / 2-methylisocitrate dehydratase: acnB (CH48_902).
* Propanoyl-CoA <=> Propionyladenylate. Propionyladenylate + CoA <=> AMP + Propanoyl-CoA (R00926, EC 6.2.1.1). Catalysed by acetyl-CoA synthetase: acs (CH48_1311).
* Propionyladenylate <=> Propanoate. ATP + Propanoate <=> Diphosphate + Propionyladenylate (R01354, EC 6.2.1.1). Catalysed by acetyl-CoA synthetase: acs.
* Propanoyl phosphate <=> Propanoyl-CoA. Propanoyl-CoA + Orthophosphate <=> Propanoyl phosphate + CoA (R00921, EC 2.3.1.222, 2.3.1.8). Catalysed by phosphate acetyltransferase: pta (CH48_321); phosphate propanoyltransferase: CH48_3144.
* Propanoyl-CoA => Succinyl-CoA. Propanoyl-CoA + Succinate <=> Succinyl-CoA + Propanoate (R11773, EC 2.8.3.27). Catalysed by propionyl-CoA:succinyl-CoA transferase: CH48_3599.
* 2-Oxobutanoate <=> Propanoyl-CoA. 2-Oxobutanoate + CoA <=> Propanoyl-CoA + Formate (R06987, EC 2.3.1.54). Catalysed by formate C-acetyltransferase: pflB (CH48_1251), pflB (CH48_121).
* Enzyme N6-(dihydrolipoyl)lysine => Enzyme N6-(lipoyl)lysine. Enzyme N6-(dihydrolipoyl)lysine + NAD+ <=> Enzyme N6-(lipoyl)lysine + NADH + H+ (R07618, EC 1.8.1.4). Catalysed by dihydrolipoyl dehydrogenase: lpdA (CH48_906), CH48_1810.
* Propanoate <=> Propanoyl phosphate. ATP + Propanoate <=> ADP + Propanoyl phosphate (R01353, EC 2.7.2.1, 2.7.2.15). Catalysed by acetate kinase: ackA (CH48_320); propionate kinase: ackA (CH48_1252); propionate kinase: ackA (CH48_3134).
* Propenoyl-CoA => Propanoyl-CoA. Propanoyl-CoA + NADP+ <=> Propenoyl-CoA + NADPH + H+ (R00919, EC 1.3.1.-). Catalysed by acrylyl-CoA reductase (NADPH): CH48_2089.
* Acetyl-CoA => Malonyl-CoA. ATP + Acetyl-CoA + HCO3- <=> ADP + Orthophosphate + Malonyl-CoA (R00742, EC 6.4.1.2). Catalysed by acetyl-CoA carboxylase, biotin carboxylase subunit: accC (CH48_2084); acetyl-CoA carboxylase carboxyl transferase subunit alpha: accA (CH48_718); acetyl-CoA carboxylase carboxyl transferase subunit beta: accD (CH48_342); acetyl-CoA carboxylase biotin carboxyl carrier protein: accB (CH48_2085).
* (S)-Methylmalonyl-CoA => Propanoyl-CoA. (S)-Methylmalonyl-CoA <=> Propanoyl-CoA + CO2 (R00923, EC 4.1.1.-). Catalysed by methylmalonyl-CoA decarboxylase: CH48_3601.
* (S)-Methylmalonate semialdehyde => Propanoyl-CoA. (S)-Methylmalonate semialdehyde + CoA + NAD+ <=> Propanoyl-CoA + CO2 + NADH + H+ (R00935, EC 1.2.1.27). Catalysed by malonate-semialdehyde dehydrogenase (acetylating) / methylmalonate-semialdehyde dehydrogenase: mmsA.
* Succinate <=> Succinyl-CoA. ATP + Succinate + CoA <=> ADP + Orthophosphate + Succinyl-CoA (R00405, EC 6.2.1.5). Catalysed by succinyl-CoA synthetase alpha subunit: sucD (CH48_2885); succinyl-CoA synthetase beta subunit: sucC (CH48_2884).
* Glycerone phosphate => Methylglyoxal. Glycerone phosphate <=> Methylglyoxal + Orthophosphate (R01016, EC 4.2.3.3). Catalysed by methylglyoxal synthase: mgsA (CH48_66).
* Methylglyoxal => Hydroxyacetone. Methylglyoxal + NADPH + H+ <=> Hydroxyacetone + NADP+ (R02528, EC 1.1.1.-). Catalysed by NADP-dependent alcohol dehydrogenase: yqhD (CH48_2268).
* Hydroxyacetone => Propane-1,2-diol. Propane-1,2-diol + NAD+ <=> Hydroxyacetone + NADH + H+ (R10717, EC 1.1.1.6). Catalysed by glycerol dehydrogenase: dhaD (CH48_1061).
* (S)-Lactaldehyde <=> Methylglyoxal. (S)-Lactaldehyde + NAD+ <=> Methylglyoxal + NADH + H+ (R10715, EC 1.1.1.6). Catalysed by glycerol dehydrogenase: dhaD.
* Propane-1,2-diol => Propanal. Propane-1,2-diol <=> Propanal + H2O (R02376, EC 4.2.1.28). Catalysed by propanediol dehydratase large subunit: pduC (CH48_3152); propanediol dehydratase medium subunit: pduD (CH48_3151); propanediol dehydratase small subunit: pduE (CH48_3150).
* Propanal => Propane-1-ol. Propane-1-ol + NAD+ <=> Propanal + NADH + H+ (R02377, EC 1.1.1.202). Catalysed by 1-propanol dehydrogenase: CH48_3139.
* Propanal => Propanoyl-CoA. Propanal + NAD+ + CoA <=> Propanoyl-CoA + NADH + H+ (R09097, EC 1.2.1.87). Catalysed by propionaldehyde dehydrogenase: CH48_3140.
